Propanoate metabolism in Nocardia nova
Subsystem of 37330.24 (emmamglass/ProbioticsAndWomensHealth), a genome-scale metabolic model of Nocardia nova. It holds 8 reactions and 17 genes.
The model file names no subsystems; reactions are grouped by the subsystem or pathway that their identifiers have in BiGG, VMH, KEGG or MetaCyc, so a group may be only a fragment of its pathway.
Identifiers like nno:NONO_c62600 are KEGG genes, often of other species, which seem to stand in for this genome's matching genes.

- Methylisocitrate <=> Pyruvate + Succinate in the cytosol. (2S,3R)-3-Hydroxybutane-1,2,3-tricarboxylate pyruvate-lyase (EC 4.1.3.30), encoded by nno:NONO_c62600 or brv:CFK39_13955.
- Malonyl-CoA + Pyruvate <=> Oxaloacetate + Acetyl-CoA in the cytosol. Malonyl-Coa:Pyruvate Carboxytransferase (EC 2.1.3.1), encoded by mye:AB431_25530.
- Propionate + ATP => Propionyladenylate + PPi in the cytosol. ATP:propanoate adenyltransferase (EC 6.2.1.1, 6.2.1.17), encoded by rch:RUM_09930 or gor:KTR9_0423 or nno:NONO_c17190 or lok:Loa_02491 or nno:NONO_c03820 or nno:NONO_c07290 or nod:FOH10_15085 or sacc:EYD13_19960 or gom:D7316_03227.
- CoA + Propionyladenylate <=> AMP + H+ + Propionyl-CoA in the cytosol. Propionyladenylate:Coa Propionyltransferase (EC 6.2.1.1, 6.2.1.17), encoded by rch:RUM_09930 or gor:KTR9_0423 or nno:NONO_c17190 or lok:Loa_02491 or nno:NONO_c03820 or nno:NONO_c07290 or nod:FOH10_15085 or sacc:EYD13_19960 or gom:D7316_03227.
- Propionate + ATP + CoA <=> ADP + Phosphate + Propionyl-CoA in the cytosol. Propanoate:CoA ligase (ADP-forming) (EC 6.2.1.13), encoded by tag:Tagg_0726 or mez:Mtc_1391.
- Phosphate + Propionyl-CoA <=> CoA + Propionyl phosphate in the cytosol. PTAALT-RXN (EC 2.3.1.-, 2.3.1.222, 2.3.1.8), encoded by nno:NONO_c72130.
- ATP + Propionate <=> Propionyl phosphate + ADP in the cytosol. ATP:propanoate phosphotransferase (EC 2.7.2.1, 2.7.2.15), encoded by nno:NONO_c72120.
- 2-Methylcitrate <=> cis-2-Methylaconitate + H2O in the cytosol. 2-Hydroxybutane-1,2,3-tricarboxylate hydro-lyase (EC 4.2.1.79), encoded by ntp:CRH09_34520.

Genes: mye:AB431_25530, nno:NONO_c62600, brv:CFK39_13955, rch:RUM_09930, gor:KTR9_0423, nno:NONO_c17190, lok:Loa_02491, nno:NONO_c03820, nno:NONO_c07290, nod:FOH10_15085, sacc:EYD13_19960, gom:D7316_03227, tag:Tagg_0726, mez:Mtc_1391, nno:NONO_c72120, ntp:CRH09_34520, nno:NONO_c72130